Organism: [Bacteroides] pectinophilus ATCC 43243
Category: Metabolite Pathway / Metabolic
Propagated by homology from SMP0000903

Summary
The degradation of galactose, also known as Leloir pathway, requires 3 main enzymes once Beta-D-galactose has been converted to galactose through an Aldose-1-epimerase. These are: galactokinase , galactose-1-phosphate uridylyltransferase and UDP-glucose 4-epimerase. Beta-D-galactose can be uptaken from the environment through a galactose proton symporter. It can also be produced by lactose degradation involving a lactose permease to uptake lactose from the environment and a beta-galactosidase to turn lactose into Beta-D-galactose. Galactose is degraded through the following process: Beta-D-galactose is introduced into the cytoplasm through a galactose proton symporter, or it can be synthesized from an alpha lactose that is introduced into the cytoplasm through a lactose permease. Alpha lactose interacts with water through a beta-galactosidase resulting in a beta-D-glucose and beta-D-galactose. Beta-D-galactose is isomerized into D-galactose. D-Galactose undergoes phosphorylation through a galactokinase, hence producing galactose 1 phosphate. On the other side of the pathway, a gluose-1-phosphate (product of the interaction of alpha-D-glucose 6-phosphate with a phosphoglucomutase resulting in a alpha-D-glucose-1-phosphate, an isomer of Glucose 1-phosphate, or an isomer of Beta-D-glucose 1-phosphate) interacts with UTP and a hydrogen ion in order to produce a uridine diphosphate glucose. This is followed by the interaction of galactose-1-phosphate with an established amount of uridine diphosphate glucose through a galactose-1-phosphate uridylyltransferase, which in turn output a glucose-1-phosphate and a uridine diphosphate galactose. The glucose -1-phosphate is transformed into a uridine diphosphate glucose through UTP--glucose-1-phosphate uridylyltransferase. The product, uridine diphosphate glucose, can undergo a reversible reaction in which it can be turned into uridine diphosphategalactose through an UDP-glucose 4-epimerase, and so the cycle can keep going as long as more lactose or galactose is imported into the cell.

Pathway: Galactose Degradation/Leloir Pathway (SMP0430585)